One subsystem of Path2Models BMID000000141134, a genome-scale metabolic model of Clostridium cellulovorans (strain ATCC 35296 / DSM 3052 / OCM 3 / 743B): 24 reactions and 47 genes.
The model assigns no subsystems; reactions are grouped by the KEGG pathway of their KEGG reaction, so a group may be only a fragment of its pathway. Arrows are two-way because the pipeline did not curate directions.

reaction | equation | compartment | EC | gene rule | PMID
(S)-malate hydro-lyase (fumarate-forming) | H2O + fumarate(2-) <-> (S)-malate | intracellular | 4.2.1.2 | Clocel_0392 or MetaCyc_GIXD_429_MONOMER | -
(S)-malate:NAD+ oxidoreductase | H(+) + NADH(2-) + oxaloacetate <-> NAD(+) + (S)-malate | intracellular | 1.1.1.299, 1.1.1.37, 1.1.1.38 | MetaCyc_GIXD_1592_MONOMER | -
5-methyltetrahydrofolate:NAD+ oxidoreductase | H(+) + NADH(2-) + (6R)-5,10-methylenetetrahydrofolate <-> 5-methyltetrahydrofolate(2-) + NAD(+) | intracellular | 1.5.1.20 | Clocel_0089 or MetaCyc_GIXD_118_MONOMER | -
(S)-3-Hydroxybutanoyl-CoA:NAD+ oxidoreductase | H(+) + NADH(2-) + acetoacetyl-CoA(4-) <-> (S)-3-hydroxybutanoyl-CoA(4-) + NAD(+) | intracellular | 1.1.1.157, 1.1.1.211, 1.1.1.35 | Clocel_2629 or Clocel_2972 | -
(S)-3-Hydroxybutanoyl-CoA hydro-lyase | H2O + crotonoyl-CoA(4-) <-> (S)-3-hydroxybutanoyl-CoA(4-) | intracellular | 4.2.1.-, 4.2.1.116, 4.2.1.17, 4.2.1.55 | Clocel_2976 or MetaCyc_GIXD_3058_MONOMER | -
isocitrate hydro-lyase (cis-aconitate-forming) | H2O + cis-aconitate(3-) <-> isocitrate(3-) | intracellular | 4.2.1.3 | Clocel_1405 | -
Isocitrate:NADP+ oxidoreductase (decarboxylating) | CO(2) + 2-oxoglutarate + NADPH <-> NADP(+) + isocitrate(3-) | intracellular | 1.1.1.42 | Clocel_2469 | -
5,10-methylenetetrahydrofolate:NADP+ oxidoreductase | (6R)-5,10-methylenetetrahydrofolate + NADP(+) <-> (6R)-5,10-methenyltetrahydrofolate + NADPH | intracellular | 1.5.1.5 | Clocel_1933 or MetaCyc_GIXD_1993_MONOMER | -
5,10-Methenyltetrahydrofolate 5-hydrolase (decyclizing) | H2O + (6R)-5,10-methenyltetrahydrofolate <-> H(+) + 10-formyltetrahydrofolate(2-) | intracellular | 3.5.4.9, 6.3.4.3 | Clocel_1933 or MetaCyc_GIXD_1993_MONOMER or MetaCyc_GIXD_3883_MONOMER | -
Formate:tetrahydrofolate ligase (ADP-forming) | ATP + formate + (6S)-5,6,7,8-tetrahydrofolate <-> 10-formyltetrahydrofolate(2-) + ADP + phosphate | intracellular | 3.5.4.9, 6.3.4.3 | Clocel_3784 or Clocel_1615 or Clocel_1616 or Clocel_1755 or Clocel_3660 or MetaCyc_GIXD_3883_MONOMER | -
formate:NADP+ oxidoreductase | formate + NADP(+) <-> CO(2) + NADPH | intracellular | 1.2.1.2, 1.2.1.43 | - | -
phosphate:oxaloacetate carboxy-lyase (adding phosphate;phosphoenolpyruvate-forming) | H(+) + oxaloacetate + phosphate <-> CO(2) + H2O + phosphoenolpyruvate | intracellular | 4.1.1.31 | Clocel_1149 | -
carbon-monoxide,water:ferredoxin oxidoreductase | CO(2) + reduced ferredoxin <-> oxidized ferredoxin + H2O + carbon monoxide(1+) | intracellular | 1.2.7.4 | Clocel_0365 or Clocel_1516 or Clocel_2586 or Clocel_2587 or Clocel_4231 | -
pyruvate:ferredoxin 2-oxidoreductase (CoA-acetylating) | H(+) + CO(2) + reduced ferredoxin + acetyl-CoA(4-) <-> CoA + oxidized ferredoxin + pyruvate | intracellular | 1.2.7.-, 1.2.7.1 | Clocel_1684 or Clocel_2840 or Clocel_1176 or Clocel_1811 or MetaCyc_GIXD_1744_MONOMER or MetaCyc_GIXD_2921_MONOMER | -
ATP:pyruvate,phosphate phosphotransferase | pyruvate + ATP + phosphate <-> H(+) + diphosphate(3-) + AMP + phosphoenolpyruvate | intracellular | 2.7.9.1 | Clocel_1454 or MetaCyc_GIXD_1512_MONOMER | -
ATP:pyruvate,water phosphotransferase | H2O + pyruvate + ATP <-> 2 H(+) + AMP + phosphoenolpyruvate + phosphate | intracellular | 2.7.9.2 | Clocel_0389 or MetaCyc_GIXD_1512_MONOMER | -
Acetate:CoA ligase (AMP-forming) | diphosphate(3-) + AMP + acetyl-CoA(4-) <-> CoA + acetate + ATP | intracellular | 6.2.1.1 | MetaCyc_GIXD_926_MONOMER | -
ATP:acetate phosphotransferase | acetyl phosphate(2-) + ADP <-> acetate + ATP | intracellular | 2.7.2.1, 2.7.2.15 | Clocel_1892 or MetaCyc_GIXD_1952_MONOMER | -
Pyruvate:carbon-dioxide ligase (ADP-forming) | pyruvate + ATP + bicarbonate <-> H(+) + oxaloacetate + ADP + phosphate | intracellular | 6.4.1.1 | MetaCyc_GIXD_4242_MONOMER | -
acetyl-CoA:oxaloacetate C-acetyltransferase [(pro-S)-carboxymethyl-forming, ADP-phosphorylating] | CoA + citrate + ATP <-> acetyl-CoA(4-) + oxaloacetate + ADP + phosphate | intracellular | 2.3.3.8, 4.1.3.6 | Clocel_3688 | -
Acetyl-CoA:acetyl-CoA C-acetyltransferase | CoA + acetoacetyl-CoA(4-) <-> 2 acetyl-CoA(4-) | intracellular | 2.3.1.16, 2.3.1.9 | Clocel_0192 or Clocel_3058 | -
acetyl-CoA:phosphate acetyltransferase | CoA + acetyl phosphate(2-) <-> acetyl-CoA(4-) + phosphate | intracellular | 2.3.1.8 | Clocel_1891 or MetaCyc_GIXD_1951_MONOMER | -
Acetyl-CoA:carbon-dioxide ligase (ADP-forming) | H(+) + malonyl-CoA(5-) + ADP + phosphate <-> acetyl-CoA(4-) + ATP + bicarbonate | intracellular | 6.4.1.2 | Clocel_4134 or Clocel_4135 or Clocel_4136 or Clocel_4138 | -
citrate hydro-lyase (cis-aconitate-forming) | H2O + cis-aconitate(3-) <-> citrate | intracellular | 4.2.1.3, 4.2.1.4 | Clocel_1405 | -

Genes: Clocel_0392, MetaCyc_GIXD_429_MONOMER, Clocel_1405, Clocel_0192, Clocel_3058, Clocel_1891, MetaCyc_GIXD_1951_MONOMER, Clocel_1892, MetaCyc_GIXD_1952_MONOMER, Clocel_1149, Clocel_1454, MetaCyc_GIXD_1512_MONOMER, Clocel_4134, Clocel_4135, Clocel_4136, Clocel_4138, Clocel_0089, MetaCyc_GIXD_118_MONOMER, Clocel_1933, MetaCyc_GIXD_1993_MONOMER, MetaCyc_GIXD_3883_MONOMER, Clocel_3784, Clocel_1615, Clocel_1616, Clocel_1755, Clocel_3660, Clocel_0365, Clocel_1516, Clocel_2586, Clocel_2587, Clocel_4231, Clocel_2976, MetaCyc_GIXD_3058_MONOMER, Clocel_1684, Clocel_2840, Clocel_1176, Clocel_1811, MetaCyc_GIXD_1744_MONOMER, MetaCyc_GIXD_2921_MONOMER, Clocel_2629, Clocel_2972, Clocel_3688, Clocel_0389, Clocel_2469, MetaCyc_GIXD_926_MONOMER, MetaCyc_GIXD_4242_MONOMER, MetaCyc_GIXD_1592_MONOMER

Subsystem: Carbon fixation pathways in prokaryotes